Lipopolysaccharide biosynthesis in Escherichia coli KTE169
Subsystem of AGORA2 Escherichia coli KTE169, a genome-scale metabolic model of Escherichia coli KTE169, version 2.01. It holds 31 reactions and 34 genes.

1. Glucosyltransferase IV, reversible (GLCTR4r), EC 2.4.1.-
   phosphate + Sucrose <=> D-Fructose + D-Glucose 1-phosphate  (cytosol)
   Genes: WP_001350259.1

2. 3-deoxy-D-manno-octulosonic-acid 8-phosphate synthease, reversible (KDOPSr), EC 2.5.1.55
   D-Arabinose 5-phosphate + H2O + Phosphoenolpyruvate <=> 3-Deoxy-D-manno-octulosonate 8-phosphate + phosphate  (cytosol)
   Genes: A31M_RS14145

3. 3-deoxy-manno-octulosonate-8-phosphatase (KDOPP), EC 3.1.3.45
   H2O + 3-Deoxy-D-manno-octulosonate 8-phosphate => 3-Deoxy-D-manno-2-octulosonate + phosphate  (cytosol)
   Genes: A31M_RS03985

4. 3-deoxy-manno-octulosonate cytidylyltransferase (KDOCT2), EC 2.7.7.38
   CTP + 3-Deoxy-D-manno-2-octulosonate => CMP-3-deoxy-D-manno-octulosonate + Diphosphate  (cytosol)
   Genes: (WP_000030761.1 or WP_000011612.1 or A31M_RS05260 or A31M_RS16005) or (A31M_RS22995 or WP_000922441.1)

5. 3-deoxy-D-manno-octulosonic acid transferase (CDOSKT), EC 2.4.99.13
   CMP-3-deoxy-D-manno-octulosonate + KDO-lipid IV(A) <=> CMP + H+ + KDO(2)-lipid IV(A)  (cytosol)

6. Endotoxin Synthesis (lauroyl transferase) (EDTXS1), EC 2.3.1.-
   Dodecanoyl-ACP (n-C12:0ACP) + KDO(2)-lipid IV(A) => acyl carrier protein + KDO(2)-lipid IV(A) with laurate  (cytosol)
   Genes: WP_001295958.1 or A31M_RS11515 or A31M_RS08640 or A31M_RS15175

7. Endotoxin Synthesis (myristoyl transferase) (EDTXS2), EC 2.3.1.-
   KDO(2)-lipid IV(A) with laurate + Myristoyl-ACP (n-C14:0ACP) => acyl carrier protein + KDO(2)-lipid (A)  (cytosol)
   Genes: WP_001296141.1

8. heptosyltransferase I (LPS core synthesis) (HEPT1), EC 2.4.1.-
   ADP-L-glycero-D-manno-heptose + KDO(2)-lipid (A) => ADP + H+ + heptosyl-kdo2-lipidA  (cytosol)
   Genes: A31M_RS01845

9. heptosyltransferase II (LPS core synthesis) (HEPT2), EC 2.4.1.-
   ADP-L-glycero-D-manno-heptose + heptosyl-kdo2-lipidA => ADP + H+ + heptosyl-heptosyl-kdo2-lipidA  (cytosol)
   Genes: A31M_RS01850

10. LPS heptose kinase I (LPS core synthesis) (HEPK1), EC 2.7.1.166
   ATP + heptosyl-heptosyl-kdo2-lipidA => ADP + H+ + phospho-heptosyl-heptosyl-kdo2-lipidA  (cytosol)
   Genes: A31M_RS01810

11. heptosyltransferase III (LPS core synthesis) (HEPT3), EC 2.4.1.-
   ADP-L-glycero-D-manno-heptose + phospho-heptosyl-heptosyl-kdo2-lipidA => ADP + H+ + heptosyl-phospho-heptosyl-heptosyl-kdo2-lipidA  (cytosol)
   Genes: A31M_RS01800

12. LPS heptose kinase II (LPS core synthesis) (HEPK2), EC 2.7.1.167
   ATP + heptosyl-phospho-heptosyl-heptosyl-kdo2-lipidA => ADP + H+ + phospho-heptosyl-phospho-heptosyl-heptosyl-kdo2-lipidA  (cytosol)
   Genes: A31M_RS01825

13. 3-deoxy-D-manno-octulosonic acid transferase III (LPS core biosynthesis) (MOAT3C), EC 2.4.99.12
   CMP-3-deoxy-D-manno-octulosonate + phospho-heptosyl-phospho-heptosyl-heptosyl-kdo2-lipidA => CMP + H+ + kdo-phospho-heptosyl-phospho-heptosyl-heptosyl-kdo2-lipidA  (cytosol)

14. rhamnosyltransferase I (LPS core biosynthesis) (RHAT1), EC 2.4.1.-
   dTDP-L-rhamnose + kdo-phospho-heptosyl-phospho-heptosyl-heptosyl-kdo2-lipidA => dTDP + H+ + inner core oligosaccharide lipid A (E coli)  (cytosol)

15. glucosyltransferase I (LPS core synthesis) (GLCTR1), EC 2.4.1.-
   inner core oligosaccharide lipid A (E coli) + UDPglucose => glucosyl-inner core oligosaccharide lipid A + H+ + UDP  (cytosol)
   Genes: A31M_RS01805

16. galactosyltransferase I (LPS core synthesis) (GALT1), EC 2.4.1.-
   glucosyl-inner core oligosaccharide lipid A + UDPglucose => galactosyl-glucosyl-inner core oligosaccharide lipid A + H+ + UDP  (cytosol)

17. glucosyltransferase II (LPS core synthesis) (GLCTR2), EC 2.4.1.-
   galactosyl-glucosyl-inner core oligosaccharide lipid A + UDPglucose => glucosyl-galactosyl-glucosyl-inner core oligosaccharide lipid A + H+ + UDP  (cytosol)

18. glucosyltransferase III (LPS core synthesis) (GLCTR3), EC 2.4.1.-
   glucosyl-galactosyl-glucosyl-inner core oligosaccharide lipid A + UDPglucose => glucosyl-glucosyl-galactosyl-glucosyl-inner core oligosaccharide lipid A + H+ + UDP  (cytosol)
   Genes: A31M_RS01830

19. heptosyltransferase IV (LPS core synthesis) (HEPT4), EC 2.4.1.56
   ADP-L-glycero-D-manno-heptose + glucosyl-glucosyl-galactosyl-glucosyl-inner core oligosaccharide lipid A => ADP + core oligosaccharide lipid A + H+  (cytosol)

20. 3-deoxy-D-manno-octulosonic acid transferase (MOAT), EC 2.4.99.12
   CMP-3-deoxy-D-manno-octulosonate + 2,3,23-Tetrakis(beta-hydroxymyristoyl)-D-glucosaminyl-1,6-beta-D-glucosamine 1,4-bisphosphate => CMP + H+ + KDO-lipid IV(A)  (cytosol)

21. sedoheptulose 7-phosphate isomerase (reversible) (S7PIr), EC 5.3.1.-
   Sedoheptulose 7-phosphate <=> D-Glycero-D-manno-heptose 7-phosphate  (cytosol)

22. D-glycero-D-manno-heptose 7-phosphate kinase (GMHEPK), EC 2.7.1.167, 2.7.7.70
   ATP + D-Glycero-D-manno-heptose 7-phosphate => ADP + D-Glycero-D-manno-heptose 1,7-bisphosphate + H+  (cytosol)

23. D-glycero-D-manno-heptose 1,7-bisphosphate phosphatase (GMHEPPA), EC 3.1.3.82, 3.1.3.83
   D-Glycero-D-manno-heptose 1,7-bisphosphate + H2O => D-Glycero-D-manno-heptose 1-phosphate + phosphate  (cytosol)
   Genes: A31M_RS22865 or WP_001350296.1

24. D-glycero-D-manno-hepose 1-phosphate adenyltransferase (GMHEPAT), EC 2.7.1.167, 2.7.7.70
   ATP + D-Glycero-D-manno-heptose 1-phosphate + H+ => ADP-D-glycero-D-manno-heptose + Diphosphate  (cytosol)

25. ADP-D-glycero-D-manno-heptose epimerase (AGMHE), EC 5.1.3.20
   ADP-D-glycero-D-manno-heptose => ADP-L-glycero-D-manno-heptose  (cytosol)
   Genes: A31M_RS01855 or WP_001298082.1

26. dTDP-4-dehydrorhamnose reductase, reversible (TDPDRRr), EC 1.1.1.133
   dTDP-4-dehydro-6-deoxy-L-mannose(2-) + H+ + NADPH <=> dTDP-L-rhamnose + NADP+  (cytosol)
   Genes: A31M_RS10190 or A31M_RS10190

27. UDP-3-O-acetylglucosamine deacetylase (UHGADA), EC 3.5.1.108
   H2O + UDP-3-O-(3-hydroxytetradecanoyl)-N-acetylglucosamine => Acetate + UDP-3-O-(3-hydroxytetradecanoyl)-D-glucosamine  (cytosol)
   Genes: WP_000595482.1 or A31M_RS23385

28. UDP-3-O-(3-hydroxymyristoyl)glucosamine acyltransferase (U23GAAT), EC 2.3.1.191
   (R)-3-Hydroxytetradecanoyl-[acyl-carrier protein] + UDP-3-O-(3-hydroxytetradecanoyl)-D-glucosamine => acyl carrier protein + H+ + UDP-2,3-bis(3-hydroxytetradecanoyl)glucosamine  (cytosol)
   Genes: A31M_RS22975

29. Lipid A disaccaride synthase (LPADSS), EC 2.4.1.182
   2,3-Bis(3-hydroxytetradecanoyl)-beta-D-glucosaminyl 1-phosphate + UDP-2,3-bis(3-hydroxytetradecanoyl)glucosamine => H+ + Lipid A Disaccharide + UDP  (cytosol)
   Genes: WP_000139678.1 or A31M_RS22960

30. Tetraacyldisaccharide 4kinase (TDSK), EC 2.7.1.130
   ATP + Lipid A Disaccharide => ADP + H+ + 2,3,23-Tetrakis(beta-hydroxymyristoyl)-D-glucosaminyl-1,6-beta-D-glucosamine 1,4-bisphosphate  (cytosol)
   Genes: A31M_RS16020 or WP_000570557.1

31. UDP-sugar hydrolase (USHD), EC 3.6.1.45
   H2O + UDP-2,3-bis(3-hydroxytetradecanoyl)glucosamine => 2 H+ + 2,3-Bis(3-hydroxytetradecanoyl)-beta-D-glucosaminyl 1-phosphate + UMP  (cytosol)
   Genes: A31M_RS18145